One subsystem of NT5007 (franciscozorrilla/melanie_screen_GEMs), a genome-scale metabolic model of an organism or community that the file does not name: 21 reactions and 14 genes.
The model file names no subsystems; reactions are grouped by the subsystem or pathway that their identifiers have in BiGG, VMH, KEGG or MetaCyc, so a group may be only a fragment of its pathway.

- ATP + Aminoimidazole-riboside → ADP + 5-amino-1-(5-phospho-D-ribosyl)imidazole + H+ in the cytosol. Aminoimidazole riboside kinase, no gene assigned.
- L-Aspartate + Carbamoyl phosphate → N-Carbamoyl-L-aspartate + H+ + Phosphate in the cytosol. Aspartate carbamoyltransferase (EC 2.1.3.2), encoded by NZ_WBOA01000001_1_462.
- (S)-Dihydroorotate + H2O ⇌ N-Carbamoyl-L-aspartate + H+ in the cytosol. Dihydroorotase (EC 3.5.2.3), encoded by NZ_WBOA01000001_1_463.
- ATP + L-Glutamine + H2O + UTP → ADP + CTP + L-Glutamate + 2 H+ + Phosphate in the cytosol. CTP synthase (glutamine) (EC 6.3.4.2), encoded by NZ_WBOA01000002_1_181.
- (S)-Dihydroorotate + O2 → Hydrogen peroxide + Orotate in the cytosol. Dihydoorotic acid dehydrogenase  irreversible (EC 1.3.99.11), encoded by NZ_WBOA01000001_1_460.
- Orotidine 5'-phosphate + Diphosphate ⇌ Orotate + 5-Phospho-alpha-D-ribose 1-diphosphate in the cytosol. Orotate phosphoribosyltransferase (EC 2.4.2.10), encoded by NZ_WBOA01000001_1_458.
- L-Glutamine + H2O + 5-Phospho-alpha-D-ribose 1-diphosphate → L-Glutamate + Diphosphate + 5-Phospho-beta-D-ribosylamine in the cytosol. Glutamine phosphoribosyldiphosphate amidotransferase (EC 2.4.2.14), no gene assigned.
- ATP + Glycine + 5-Phospho-beta-D-ribosylamine ⇌ ADP + N1-(5-Phospho-D-ribosyl)glycinamide + H+ + Phosphate in the cytosol. Phosphoribosylglycinamide synthase (EC 6.3.4.13), no gene assigned.
- 10-Formyltetrahydrofolate + N1-(5-Phospho-D-ribosyl)glycinamide ⇌ N2-Formyl-N1-(5-phospho-D-ribosyl)glycinamide + H+ + 5,6,7,8-Tetrahydrofolate in the cytosol. Phosphoribosylglycinamide formyltransferase (EC 2.1.2.2), no gene assigned.
- ATP + N2-Formyl-N1-(5-phospho-D-ribosyl)glycinamide + L-Glutamine + H2O → ADP + 2-(Formamido)-N1-(5-phospho-D-ribosyl)acetamidine + L-Glutamate + H+ + Phosphate in the cytosol. Phosphoribosylformylglycinamidine synthase (EC 6.3.5.3), no gene assigned.
- H+ + Orotidine 5'-phosphate → CO2 + UMP in the cytosol. Orotidine-5'-phosphate decarboxylase (EC 4.1.1.23), encoded by NZ_WBOA01000001_1_459.
- 5-amino-1-(5-phospho-D-ribosyl)imidazole-4-carboxylate + L-Aspartate + ATP → (S)-2-[5-Amino-1-(5-phospho-D-ribosyl)imidazole-4-carboxamido]succinate + ADP + H+ + Phosphate in the cytosol. Phosphoribosylaminoimidazolesuccinocarboxamide synthase (EC 6.3.2.6), no gene assigned.
- (S)-2-[5-Amino-1-(5-phospho-D-ribosyl)imidazole-4-carboxamido]succinate ⇌ 5-Amino-1-(5-Phospho-D-ribosyl)imidazole-4-carboxamide + Fumarate in the cytosol. Adenylosuccinate lyase (EC 4.3.2.2), encoded by NZ_WBOA01000002_1_20.
- N6-(1,2-Dicarboxyethyl)-AMP ⇌ AMP + Fumarate in the cytosol. Adenylsuccinate lyase (EC 4.3.2.2), encoded by NZ_WBOA01000002_1_20.
- L-Aspartate + GTP + IMP → N6-(1,2-Dicarboxyethyl)-AMP + GDP + 2 H+ + Phosphate in the cytosol. Adenylosuccinate synthase (EC 6.3.4.4), encoded by NZ_WBOA01000002_1_21.
- DATP + GMP ⇌ DADP + GDP in the cytosol. Guanylate kinase  GMPdATP (EC 2.7.4.8), encoded by NZ_WBOA01000001_1_788 or NZ_WBOA01000003_1_94.
- GMP + 2 H+ + NADPH → IMP + NADP+ + Ammonium in the cytosol. GMP reductase (EC 1.7.1.7), encoded by NZ_WBOA01000002_1_22.
- H2O + IMP ⇌ 5-Formamido-1-(5-phospho-D-ribosyl)imidazole-4-carboxamide in the cytosol. IMP cyclohydrolase (EC 3.5.4.10), no gene assigned.
- H2O + IMP + NAD+ → H+ + NADH + Xanthosine 5'-phosphate in the cytosol. IMP dehydrogenase (EC 1.1.1.205), encoded by NZ_WBOA01000002_1_366.
- ATP + Ammonium + Xanthosine 5'-phosphate → AMP + GMP + 2 H+ + Diphosphate in the cytosol. GMP synthase (EC 6.3.5.2), encoded by NZ_WBOA01000001_1_1076.
- ATP + L-Glutamine + H2O + Xanthosine 5'-phosphate → AMP + L-Glutamate + GMP + 2 H+ + Diphosphate in the cytosol. GMP synthase (EC 6.3.5.2), encoded by NZ_WBOA01000001_1_1076 or NZ_WBOA01000002_1_176.

Subsystem: Purine and Pyrimidine Biosynthesis